Cardiolipin Biosynthesis CL(i-14:0/a-15:0/i-12:0/18:2(9Z,11Z)) (SMP0061264, PW062215)

Organism: Homo sapiens
Category: Disease

Summary:
Cardiolipin (CL) is an important component of the inner mitochondrial membrane where it constitutes about 20% of the total lipid composition. It is essential for the optimal function of numerous enzymes that are involved in mitochondrial energy metabolism. (Wikipedia) Cardiolipin biosynthesis occurs mainly in the mitochondria, but there also exists an alternative synthesis route for CDP-diacylglycerol that takes place in the endoplasmic reticulum. This second route may supplement this pathway. All membrane-localized enzymes are coloured dark green in the image. First, dihydroxyacetone phosphate (or glycerone phosphate) from glycolysis is used by the cytosolic enzyme glycerol-3-phosphate dehydrogenase [NAD(+)] to synthesize sn-glycerol 3-phosphate. Second, the mitochondrial outer membrane enzyme glycerol-3-phosphate acyltransferase esterifies an acyl-group to the sn-1 position of sn-glycerol 3-phosphate to form 1-acyl-sn-glycerol 3-phosphate (lysophosphatidic acid or LPA). Third, the enzyme 1-acyl-sn-glycerol-3-phosphate acyltransferase converts LPA into phosphatidic acid (PA or 1,2-diacyl-sn-glycerol 3-phosphate) by esterifying an acyl-group to the sn-2 position of the glycerol backbone. PA is then transferred to the inner mitochondrial membrane to continue cardiolipin synthesis. Fourth, magnesium-dependent phosphatidate cytidylyltransferase catalyzes the conversion of PA into CDP-diacylglycerol. Fifth, CDP-diacylglycerol--glycerol-3-phosphate 3-phosphatidyltransferase synthesizes phosphatidylglycerophosphate (PGP). Sixth, phosphatidylglycerophosphatase and protein-tyrosine phosphatase dephosphorylates PGP to form phosphatidylglycerol (PG). Last, cardiolipin synthase catalyzes the synthesis of cardiolipin by transferring a phosphatidyl group from a second CDP-diacylglycerol to PG. It requires a divalent metal cation cofactor. Newly synthesized cardiolipins undergo remodeling, a process carried out by the enzyme tafazzin. A mutated tafazzin gene disrupts this post-synthetic remodeling and causes Barth syndrome (BTHS), an X-linked human disease (PMID: 16973164). BTHS patients seem to lack acyl specificity and consequently, many potential cardiolipin species can exist (PMID: 16226238).

Proteins:
Phosphatidate cytidylyltransferase 2 (CDS2, O95674); Cardiolipin synthase (CRLS1, Q9UJA2); CDP-diacylglycerol--glycerol-3-phosphate 3-phosphatidyltransferase, mitochondrial (PGS1, Q32NB8); Glycerol-3-phosphate acyltransferase 1, mitochondrial (GPAM, Q9HCL2); Glycerol-3-phosphate dehydrogenase [NAD(+)], cytoplasmic (GPD1, P21695); Phosphatidylglycerophosphatase and protein-tyrosine phosphatase 1 (PTPMT1, Q8WUK0); 1-acyl-sn-glycerol-3-phosphate acyltransferase epsilon (AGPAT5, Q9NUQ2)

Metabolites:
Anteisopentadecanoyl-CoA; CDP-DG(i-12:0/18:2(9Z,11Z)); CDP-DG(i-14:0/a-15:0); CL(i-14:0/a-15:0/i-12:0/18:2(9Z,11Z)); Coenzyme A; Cytidine monophosphate; Cytidine triphosphate; Dihydroxyacetone phosphate; Glycerol 3-phosphate; Hydrogen Ion; Isotetradecanoyl-CoA; LPA(i-14:0/0:0); NAD; NADH; PA(i-14:0/a-15:0); PG(i-14:0/a-15:0); PGP(i-14:0/a-15:0); Phosphate; Pyrophosphate; Water

Steps:
1. NADH + Dihydroxyacetone phosphate + Hydrogen Ion => NAD + Glycerol 3-phosphate; enzyme: Glycerol-3-phosphate dehydrogenase [NAD(+)], cytoplasmic (GPD1)
2. Isotetradecanoyl-CoA + Glycerol 3-phosphate => Coenzyme A + LPA(i-14:0/0:0); enzyme: Glycerol-3-phosphate acyltransferase 1, mitochondrial (GPAM)
3. LPA(i-14:0/0:0) + Anteisopentadecanoyl-CoA => Coenzyme A + PA(i-14:0/a-15:0); enzyme: 1-acyl-sn-glycerol-3-phosphate acyltransferase epsilon (AGPAT5)
4. Cytidine triphosphate + PA(i-14:0/a-15:0) => CDP-DG(i-14:0/a-15:0) + Pyrophosphate; enzyme: Phosphatidate cytidylyltransferase 2 (CDS2); EC 2.7.7.41
5. CDP-DG(i-14:0/a-15:0) + Glycerol 3-phosphate => Cytidine monophosphate + PGP(i-14:0/a-15:0); enzyme: CDP-diacylglycerol--glycerol-3-phosphate 3-phosphatidyltransferase, mitochondrial (PGS1); EC 2.7.8.5
6. Water + PGP(i-14:0/a-15:0) => PG(i-14:0/a-15:0) + Phosphate; enzyme: Phosphatidylglycerophosphatase and protein-tyrosine phosphatase 1 (PTPMT1)
7. CDP-DG(i-12:0/18:2(9Z,11Z)) + PG(i-14:0/a-15:0) => Cytidine monophosphate + CL(i-14:0/a-15:0/i-12:0/18:2(9Z,11Z)); enzyme: Cardiolipin synthase (CRLS1)

Linked pathways:
Glycolysis via Dihydroxyacetone phosphate

References:
PMID 16678169, PMID 21173190, PMID 22409430, PMID 18238778, PMID 16460752, PMID 24549054, PMID 7772607, PMID 14702039, PMID 17974005